Pathway: Ascorbate and aldarate metabolism - Burkholderia oklahomensis C6786
KEGG pathway boc00053
Organism: Burkholderia oklahomensis C6786 (Prokaryotes > Bacteria > Betaproteobacteria > Burkholderia)
The steps and any description are KEGG's general ones. This genome's genes are matched to them by orthology.
Class: Metabolism > Carbohydrate metabolism

## Reactions
- UDP-glucose => UDP-glucuronate. UDP-glucose + H2O + 2 NAD+ <=> UDP-glucuronate + 2 NADH + 2 H+ (R00286, EC 1.1.1.22). Catalysed by UDPglucose 6-dehydrogenase: BG90_2576, BG90_4556.
- L-Gulonate <=> L-Gulono-1,4-lactone. L-Gulono-1,4-lactone + H2O <=> L-Gulonate (R02933, EC 3.1.1.17). Catalysed by gluconolactonase: BG90_4109.
- D-Glucuronolactone <=> D-Glucarate. D-Glucuronolactone + NAD+ + 2 H2O <=> D-Glucarate + NADH + H+ (R02957, EC 1.2.1.3). Catalysed by aldehyde dehydrogenase (NAD+): BG90_3256, BG90_572.
- D-Glucarate <=> 5-Dehydro-4-deoxy-D-glucarate. D-Glucarate <=> 5-Dehydro-4-deoxy-D-glucarate + H2O (R02752, EC 4.2.1.40). Catalysed by glucarate dehydratase: gudD (BG90_1405), BG90_1406.
- 5-Dehydro-4-deoxy-D-glucarate <=> 2,5-Dioxopentanoate. 5-Dehydro-4-deoxy-D-glucarate <=> 2,5-Dioxopentanoate + H2O + CO2 (R02279, EC 4.2.1.41). Catalysed by 5-dehydro-4-deoxyglucarate dehydratase: kdgD (BG90_1409).
- 2,5-Dioxopentanoate <=> 2-Oxoglutarate. 2,5-Dioxopentanoate + NADP+ + H2O <=> 2-Oxoglutarate + NADPH + H+ (R00264, EC 1.2.1.26, 1.2.1.3). Catalysed by aldehyde dehydrogenase (NAD+): BG90_3256, BG90_572; 2,5-dioxopentanoate dehydrogenase: BG90_1408, BG90_3678, BG90_4108.
- 5-Dehydro-4-deoxy-D-glucarate <=> 2-Hydroxy-3-oxopropanoate + Pyruvate. 5-Dehydro-4-deoxy-D-glucarate <=> Pyruvate + 2-Hydroxy-3-oxopropanoate (R02754, EC 4.1.2.20). Catalysed by 2-dehydro-3-deoxyglucarate aldolase: BG90_1453.
- 2-Hydroxy-3-oxopropanoate + Pyruvate <=> 2-Dehydro-3-deoxy-D-glucarate (R03277, EC 4.1.2.20). Catalysed by 2-dehydro-3-deoxyglucarate aldolase: BG90_1453.
- D-Glucarate <=> 2-Dehydro-3-deoxy-D-glucarate. D-Glucarate <=> 2-Dehydro-3-deoxy-D-glucarate + H2O (R08056, EC 4.2.1.40). Catalysed by glucarate dehydratase: gudD, BG90_1406.
- D-Galacturonate => D-Galactaro-1,5-lactone. D-Galacturonate + NAD+ <=> D-Galactaro-1,5-lactone + NADH + H+ (R10841, EC 1.1.1.203). Catalysed by uronate dehydrogenase: BG90_1403.
- D-Galactarate <=> 5-Dehydro-4-deoxy-D-glucarate. D-Galactarate <=> 5-Dehydro-4-deoxy-D-glucarate + H2O (R05608, EC 4.2.1.42). Catalysed by galactarate dehydratase: garD (BG90_1404).

## Modules complete in this genome
- UDP-GlcA/GalA biosynthesis, UDP-Glc => UDP-GlcA => UDP-GalA (M00999)
